Propanoate metabolism in [Eubacterium] brachy
Subsystem of 35517.0 (lanl/friendlyNets), a genome-scale metabolic model of [Eubacterium] brachy. It holds 4 reactions and 4 genes.
The model file names no subsystems; reactions are grouped by the subsystem or pathway that their identifiers have in BiGG, VMH, KEGG or MetaCyc, so a group may be only a fragment of its pathway.

reaction | equation | compartment | EC | gene rule | PMID
rxn04794_c0: propanoyl-CoA:formate C-propanoyltransferase | 2-Oxobutyrate + CoA ⇌ Propionyl-CoA + Formate | cytosol | 2.3.1.-, 2.3.1.54 | MBF1134846.1 | -
rxn01832_c0: aldose reductase (methylglyoxal) | 2-Oxopropanal + NADPH + H+ ⇌ Acetol + NADP | cytosol | 1.1.1.- | MBF1134011.1 | -
rxn01710_c0: Propane-1,3-diol:NAD+ 1-oxidoreductase | Propanal + NADH + H+ ⇌ Optal + NAD | cytosol | 1.1.1.1, 1.1.1.202 | MBF1133711.1 or MBF1134768.1 | -
rxn14178_c0: 2-oxobutanoate:ferredoxin 2-oxidoreductase (CoA-propanoylating) | CoA + 2-Oxobutyrate + 2 Oxidizedferredoxin → CO2 + H+ + Propionyl-CoA + 2 Reducedferredoxin | cytosol | 1.2.7.1, 1.2.7.2 | - | -

Genes: MBF1134846.1, MBF1134011.1, MBF1133711.1, MBF1134768.1